One subsystem of SRR9274966.asm1 (Gibbons-Lab/2021_microbiome_course_data), a genome-scale metabolic model of an organism or community that the file does not name: 12 reactions and 10 genes.
The model file names no subsystems; reactions are grouped by the subsystem or pathway that their identifiers have in BiGG, VMH, KEGG or MetaCyc, so a group may be only a fragment of its pathway.

- DGDP + H+ + Phosphoenolpyruvate → DGTP + Pyruvate in the cytosol. DGTP:pyruvate 2-O-phosphotransferase, cytosol (EC 2.7.1.40), encoded by k141_28_12.
- ATP + Reduced FMN → DATP + FMN C17H19N4O9P + H2O in the cytosol. ANTDR, encoded by k141_38_18.
- ADP + ATP + 4 H+ → P1,P3-Bis(5-adenosyl) triphosphate + Diphosphate in the cytosol. AP3S, encoded by k141_14_5.
- H2O + P1,P3-Bis(5-adenosyl) triphosphate → ADP + AMP + 5 H+ in the cytosol. TPHAP, no gene assigned.
- Allantoate + H2O ⇌ (-)-Ureidoglycolate + Urea in the cytosol. ATAH_1, no gene assigned.
- ATP + Deoxyguanosine → ADP + DGMP + H+ in the cytosol. Deoxyguanosine kinase (EC 2.7.1.113, 2.7.1.145, 2.7.1.74), encoded by k141_70_57.
- ATP + GTP + 6 H+ → AMP + PppGpp in the cytosol. GDPDPKE, encoded by k141_40_2 or k141_40_36.
- H2O + PppGpp → 8 H+ + Phosphate + Guanosine 3',5'-bis(diphosphate) in the cytosol. GDTPR, encoded by k141_28_43 or k141_40_36.
- H2O + PppGpp → GTP + 7 H+ + Diphosphate in the cytosol. PPGPPDPE, encoded by k141_40_2.
- Guanosine + H2O → Guanine + D-Ribose in the cytosol. Ribosylpyrimidine nucleosidase (EC 3.2.2.1, 3.2.2.8), encoded by k141_38_40 or k141_64_261 or k141_70_27.
- Reduced FMN + GTP → DGTP + FMN C17H19N4O9P + H2O in the cytosol. RNTR2_2, encoded by k141_38_18.
- DADP + H+ + Phosphoenolpyruvate → DATP + Pyruvate in the cytosol. DATP:pyruvate O2-phosphotransferase Purine metabolism EC:2.7.1.40, encoded by k141_28_12.

Subsystem: Purine metabolism